Supplementary_file_1_iZM516 (AaroncrowAries/etiZM564): Murein Recycling
Organism: Zymomonas mobilis subsp. mobilis ZM4 = ATCC 31821
3 reactions and 3 genes.
The model file names no subsystems; reactions are grouped by the subsystem or pathway that their identifiers have in BiGG, VMH, KEGG or MetaCyc, so a group may be only a fragment of its pathway.

1. GlcNAc-anhMurNAc tripeptide transport in via proton symport (periplasm) (rxn08075)
   H+ [periplasm] + N-Acetyl-D-glucosamine(anhydrous)N-Acetylmuramyl-tripeptide [periplasm] <-> H+ [cytosol] + N-Acetyl-D-glucosamine(anhydrous)N-Acetylmuramyl-tripeptide [cytosol]
   Genes: ZMO1_ZMO0581

2. N-Acetyl-D-glucosamine(anhydrous)N-Acetylmuramyl beta -1,4-N-acetylglucosaminidase (rxn08080)
   H2O + N-Acetyl-D-glucosamine(anhydrous)N-Acetylmuramic acid -> N-Acetyl-D-glucosamine + 1,6-anhydrous-N-Acetylmuramate  (cytosol)
   Genes: ZMO1_ZMO1171

3. 1,6-anhydrous-N-Acetylmuramate kinase (rxn08136)
   H2O + ATP + 1,6-anhydrous-N-Acetylmuramate -> ADP + MurNAc 6-phosphate + H+  (cytosol)
   Genes: anmK [ZMO1_ZMO1642]

Genes: ZMO1_ZMO0581, ZMO1_ZMO1171, anmK